One subsystem of reconA (resendislab/Modeling_Heterogeneity_Cancer_Metabolism_MICOM), a genome-scale metabolic model of Homo sapiens: 32 reactions and 2 genes.

1. acetoacetate intracellular transport unknown mechanism
   acetoacetate [cytoplasm] ⇌ acetoacetate [peroxisome]
   Note: unknown mechanism NJ

2. fatty acid intracellular transport
   (7Z,10Z,13Z,16Z)-docosatetraenoyl-CoA(4-) [cytoplasm] ⇌ (7Z,10Z,13Z,16Z)-docosatetraenoyl-CoA(4-) [peroxisome]
   Note: interaction between peroxisomes and ER (some enzymes on the outer membrane) NJ

3. fatty acid intracellular transport
   arachidonoyl-CoA(4-) [cytoplasm] ⇌ arachidonoyl-CoA(4-) [peroxisome]
   Note: interaction between peroxisomes and ER (some enzymes on the outer membrane) NJ

4. fatty acid intracellular transport
   docosahexaenoyl-CoA(4-) [cytoplasm] ⇌ docosahexaenoyl-CoA(4-) [peroxisome]
   Note: interaction between peroxisomes and ER (some enzymes on the outer membrane) NJ

5. fatty acid intracellular transport
   (7Z,10Z,13Z,16Z,19Z)-docosapentaenoyl-CoA(4-) [cytoplasm] ⇌ (7Z,10Z,13Z,16Z,19Z)-docosapentaenoyl-CoA(4-) [peroxisome]
   Note: interaction between peroxisomes and ER (some enzymes on the outer membrane) NJ

6. CO2 peroxisomal transport
   CO2 [cytoplasm] ⇌ CO2 [peroxisome]

7. coenzyme A transport, peroxisomal
   coenzyme A(4-) [cytoplasm] ⇌ coenzyme A(4-) [peroxisome]

8. carnitine-acetylcarnitine carrier, peroxisomal
   (R)-carnitine [cytoplasm] + O-acetyl-L-carnitine [peroxisome] → O-acetyl-L-carnitine [cytoplasm] + (R)-carnitine [peroxisome]
   Genes: CRAT

9. fatty acid intracellular transport
   docosa-4,7,10,13,16-pentaenoyl coenzyme A [cytoplasm] ⇌ docosa-4,7,10,13,16-pentaenoyl coenzyme A [peroxisome]
   Note: interaction between peroxisomes and ER (some enzymes on the outer membrane) NJ

10. lipid, flip-flop intracellular transport
   2-trans,6-trans-farnesyl diphosphate(3-) [peroxisome] ⇌ 2-trans,6-trans-farnesyl diphosphate(3-) [endoplasmic reticulum]
   Evidence: PMID 12840657, 14713247, 12121718
   Note: cholesterol precursor, transport by "diffusion" -> actually beleived to be flip-flop mechanism (PMID: 12840657). See also Krisans (PMID: 14713247, PMID: 12121718) for synthesis of cholesterol pathway (why FRDP needs to be transported between ER and peroxisome) NJ

11. glyoxylate transport, peroxisomal
   glyoxylate [cytoplasm] ⇌ glyoxylate [peroxisome]
   Evidence: PMID 15240345

12. glycolate transport into peroxisome
   glycolate [cytoplasm] → glycolate [peroxisome]
   Evidence: PMID 15240345

13. glycine passive transport to peroxisome
   glycine [cytoplasm] ⇌ glycine [peroxisome]
   Evidence: PMID 15240345

14. hydrogen peroxide peroxisomal transport via diffusion
   hydrogen peroxide [cytoplasm] ⇌ hydrogen peroxide [peroxisome]
   Evidence: PMID 2989289

15. H2O transport, peroxisomal
   H2O [cytoplasm] ⇌ H2O [peroxisome]

16. Hydroxymethylglutaryl-CoA reversible peroxisomal transport
   (3S)-3-hydroxy-3-methylglutaryl-CoA [cytoplasm] ⇌ (3S)-3-hydroxy-3-methylglutaryl-CoA [peroxisome]
   Evidence: PMID 14713247

17. hydroxypyruate transport, peroxisomal
   3-hydroxypyruvate [cytoplasm] ⇌ 3-hydroxypyruvate [peroxisome]
   Evidence: PMID 12185464

18. H transporter, peroxisome
   H+ [cytoplasm] ⇌ H+ [peroxisome]

19. Isopentenyl diphosphate transport (peroxisome), EC 5.3.3.2
   isopentenyl diphosphate(3-) [peroxisome] ⇌ isopentenyl diphosphate(3-) [cytoplasm]
   Evidence: PMID 11111079

20. NADH transporter, peroxisome
   NADH(2-) [cytoplasm] → NADH(2-) [peroxisome]
   Note: diffusion - but unidirectional uptake into ER (to avoid loops w/ NAD/NADP) NJ

21. NADPH transporter, peroxisome
   NADPH(4-) [cytoplasm] → NADPH(4-) [peroxisome]
   Evidence: PMID 10521434
   Note: diffusion - unidirectional to avoid NADP/NAD loops w/ free hydrogens NJ

22. NADP transporter, peroxisome
   NADP(3-) [peroxisome] → NADP(3-) [cytoplasm]
   Evidence: PMID 10521434
   Note: diffusion - unidirectional to avoid NADP/NAD loops w/ potential for free H NJ

23. ammonia peroxisomal transport
   ammonium [cytoplasm] ⇌ ammonium [peroxisome]

24. O2  transport, peroxisomal
   dioxygen [cytoplasm] ⇌ dioxygen [peroxisome]

25. Phosphate transporter, peroxisome
   phosphate [cytoplasm] ⇌ phosphate [peroxisome]

26. Diphosphate transporter, peroxisome
   diphosphate(3-) [cytoplasm] ⇌ diphosphate(3-) [peroxisome]

27. L-serine transport, peroxisomal
   L-serine [cytoplasm] ⇌ L-serine [peroxisome]
   Evidence: PMID 10347152

28. fatty acid intracellular transport
   (5Z,8Z,11Z,14Z,17Z)-icosapentaenoyl-CoA(4-) [cytoplasm] ⇌ (5Z,8Z,11Z,14Z,17Z)-icosapentaenoyl-CoA(4-) [peroxisome]
   Note: interaction between peroxisomes and ER (some enzymes on the outer membrane) NJ

29. Facilitated diffusion
   (R)-carnitine [cytoplasm] + C20:4 carnitine [endoplasmic reticulum] ⇌ C20:4 carnitine [cytoplasm] + (R)-carnitine [endoplasmic reticulum]
   Evidence: PMID 14598172, 1735445, 18406340, 1988962, 2351134, 2355017, 6361812, 7892212, 8132483

30. Mitochondrial Carrier (MC) TCDB:2.A.29.7.2
   2-oxoglutarate(2-) [cytoplasm] + isocitrate(3-) [mitochondrion] ⇌ 2-oxoglutarate(2-) [mitochondrion] + isocitrate(3-) [cytoplasm]
   Genes: SLC25A1
   Evidence: PMID 14598172, 16919238, 17173541, 18406340, 8132483

31. Active transport
   2-oxoglutarate(2-) [cytoplasm] + isocitrate(3-) [peroxisome] ⇌ isocitrate(3-) [cytoplasm] + 2-oxoglutarate(2-) [peroxisome]
   Evidence: PMID 14598172, 16919238, 17173541, 18406340, 8132483

32. transport of NAD into peroxisome
   NAD(1-) [cytoplasm] ⇌ NAD(1-) [peroxisome]

Subsystem: Transport, peroxisomal